Bifidobacterium shunt in an organism or community that the file does not name
Subsystem of akk_GCF_023516715.1 (Zhangjyfree/fast-mic-manuscript), a genome-scale metabolic model of an organism or community that the file does not name. It holds 30 reactions and 9 genes.

1. 2-phospho-D-glycerate hydro-lyase (phosphoenolpyruvate-forming), EC 4.2.1.11
   2-Phospho-D-glycerate ⇌ H2O + Phosphoenolpyruvate  (cytosol)
   Genes: NZ_JAMGSI010000002_1_110 or NZ_JAMGSI010000002_1_440

2. ATP:pyruvate 2-O-phosphotransferase, EC 2.7.1.40
   H+ + ADP + Phosphoenolpyruvate → Pyruvate + ATP  (cytosol)
   Genes: NZ_JAMGSI010000002_1_963

3. GTP:pyruvate 2-O-phosphotransferase, EC 2.7.1.40
   H+ + Phosphoenolpyruvate + GDP → Pyruvate + GTP  (cytosol)
   Genes: NZ_JAMGSI010000002_1_963

4. CTP:pyruvate 2-O-phosphotransferase, EC 2.7.1.40
   H+ + Phosphoenolpyruvate + CDP → Pyruvate + CTP  (cytosol)
   Genes: NZ_JAMGSI010000002_1_963

5. UTP:pyruvate 2-O-phosphotransferase, EC 2.7.1.40
   H+ + UDP + Phosphoenolpyruvate → Pyruvate + UTP  (cytosol)
   Genes: NZ_JAMGSI010000002_1_963

6. ITP:pyruvate 2-O-phosphotransferase, EC 2.7.1.40
   H+ + Phosphoenolpyruvate + IDP → Pyruvate + ITP  (cytosol)
   Genes: NZ_JAMGSI010000002_1_963

7. dATP:pyruvate 2-O-phosphotransferase, EC 2.7.1.40
   H+ + Phosphoenolpyruvate + dADP → Pyruvate + dATP  (cytosol)
   Genes: NZ_JAMGSI010000002_1_963

8. dGTP:pyruvate 2-O-phosphotransferase, EC 2.7.1.40
   H+ + Phosphoenolpyruvate + dGDP → Pyruvate + dGTP  (cytosol)
   Genes: NZ_JAMGSI010000002_1_963

9. NTP:pyruvate O2-phosphotransferase, EC 2.7.1.40
   H+ + Phosphoenolpyruvate + NDP → Pyruvate + NTP  (cytosol)
   Genes: NZ_JAMGSI010000002_1_963

10. D-glucose-6-phosphate aldose-ketose-isomerase, EC 5.3.1.9
   D-glucose-6-phosphate ⇌ D-fructose-6-phosphate  (cytosol)
   Genes: NZ_JAMGSI010000001_1_848

11. D-Fructose 6-phosphate:D-glyceraldehyde-3-phosphate glycolaldehyde transferase, EC 2.2.1.1
   D-fructose-6-phosphate + Glyceraldehyde3-phosphate ⇌ D-Xylulose5-phosphate + D-Erythrose4-phosphate  (cytosol)
   Genes: NZ_JAMGSI010000002_1_847

12. D-Ribulose-5-phosphate 3-epimerase, EC 5.1.3.1
   D-Ribulose5-phosphate ⇌ D-Xylulose5-phosphate  (cytosol)

13. Sedoheptulose-7-phosphate:D-glyceraldehyde-3-phosphate glycolaldehyde transferase, EC 2.2.1.1
   Glyceraldehyde3-phosphate + Sedoheptulose7-phosphate ⇌ ribose-5-phosphate + D-Xylulose5-phosphate  (cytosol)
   Genes: NZ_JAMGSI010000002_1_847

14. D-ribose-5-phosphate aldose-ketose-isomerase, EC 5.3.1.6
   ribose-5-phosphate ⇌ D-Ribulose5-phosphate  (cytosol)

15. D-ribose-5-phosphate aldose-ketose-isomerase, EC 5.3.1.6
   alpha-D-Ribose 5-phosphate ⇌ D-Ribulose5-phosphate  (cytosol)

16. sedoheptulose-7-phosphate:D-glyceraldehyde-3-phosphate glycolaldehydetransferase, EC 2.2.1.1
   ribose-5-phosphate + Aminofructose 6-phosphate ⇌ Sedoheptulose7-phosphate + Iminoerythrose 4-phosphate  (cytosol)
   Genes: NZ_JAMGSI010000002_1_847

17. D-Sedoheptulose-7-phosphate:thiamin diphosphate glycolaldehydetransferase, EC 2.2.1.1
   TPP + Sedoheptulose7-phosphate ⇌ ribose-5-phosphate + 2-(1,2-Dihydroxyethyl)-TPP  (cytosol)
   Genes: NZ_JAMGSI010000002_1_847

18. D-xylulose-5-phosphate:thiamin diphosphate glycolaldehydetransferase, EC 2.2.1.1
   TPP + D-Xylulose5-phosphate ⇌ Glyceraldehyde3-phosphate + 2-(1,2-Dihydroxyethyl)-TPP  (cytosol)
   Genes: NZ_JAMGSI010000002_1_847

19. D-Glyceraldehyde-3-phosphate:NAD+ oxidoreductase(phosphorylating), EC 1.2.1.12
   Phosphate + NAD + Glyceraldehyde3-phosphate ⇌ H+ + NADH + 1,3-Bisphospho-D-glycerate  (cytosol)
   Genes: NZ_JAMGSI010000001_1_120

20. ATP:3-phospho-D-glycerate 1-phosphotransferase, EC 2.7.2.3
   ATP + 3-Phosphoglycerate ⇌ ADP + 1,3-Bisphospho-D-glycerate  (cytosol)
   Genes: NZ_JAMGSI010000001_1_121

21. Sedoheptulose-7-phosphate:D-glyceraldehyde-3-phosphate glycolaldehyde transferase, EC 2.2.1.1
   Glyceraldehyde3-phosphate + Sedoheptulose7-phosphate ⇌ D-Xylulose5-phosphate + alpha-D-Ribose 5-phosphate  (cytosol)
   Genes: NZ_JAMGSI010000002_1_847

22. beta-D-Fructose 6-phosphate:D-glyceraldehyde-3-phosphate glycolaldehyde transferase, EC 2.2.1.1
   Glyceraldehyde3-phosphate + 6-O-phosphonato-beta-D-fructofuranose ⇌ D-Xylulose5-phosphate + D-Erythrose4-phosphate  (cytosol)
   Genes: NZ_JAMGSI010000002_1_847

23. sedoheptulose-7-phosphate:D-glyceraldehyde-3-phosphate glycolaldehydetransferase, EC 2.2.1.1
   Aminofructose 6-phosphate + alpha-D-Ribose 5-phosphate ⇌ Sedoheptulose7-phosphate + Iminoerythrose 4-phosphate  (cytosol)
   Genes: NZ_JAMGSI010000002_1_847

24. D-Sedoheptulose-7-phosphate:thiamin diphosphate glycolaldehydetransferase, EC 2.2.1.1
   TPP + Sedoheptulose7-phosphate ⇌ 2-(1,2-Dihydroxyethyl)-TPP + alpha-D-Ribose 5-phosphate  (cytosol)
   Genes: NZ_JAMGSI010000002_1_847

25. beta-D-Glucose 6-phosphate ketol-isomerase, EC 5.3.1.9
   beta-D-Glucose 6-phosphate ⇌ D-fructose-6-phosphate  (cytosol)
   Genes: NZ_JAMGSI010000001_1_848

26. 2-Phospho-D-glycerate 2,3-phosphomutase, EC 5.4.2.12
   2-Phospho-D-glycerate ⇌ 3-Phosphoglycerate  (cytosol)
   Genes: NZ_JAMGSI010000002_1_530 or NZ_JAMGSI010000003_1_108

27. alpha-D-Glucose 6-phosphate ketol-isomerase, EC 5.3.1.9
   D-glucose-6-phosphate ⇌ beta-D-Glucose 6-phosphate  (cytosol)
   Genes: NZ_JAMGSI010000001_1_848

28. 3-Phospho-D-erythronate hydro-lyase, EC 4.2.1.11
   3-Phospho-D-erythronate ⇌ H2O + Phosphoenol-4-deoxy-3-tetrulosonate  (cytosol)
   Genes: NZ_JAMGSI010000002_1_110 or NZ_JAMGSI010000002_1_440

29. alpha-D-Glucose 6-phosphate ketol-isomerase, EC 5.3.1.9
   6-O-phosphonato-alpha-D-glucopyranose ⇌ 6-O-phosphonato-beta-D-fructofuranose  (cytosol)
   Genes: NZ_JAMGSI010000001_1_848

30. Ribulose Phosphate 3 Epimerase, EC 5.1.3.1
   L-ribulose-5-phosphate ⇌ L-Xylulose 5-phosphate  (cytosol)